One subsystem of Path2Models BMID000000142740, a genome-scale metabolic model of Bacillus thuringiensis serovar thuringiensis str. IS5056: 69 reactions and 59 genes.
The model assigns no subsystems; reactions are grouped by the KEGG pathway of their KEGG reaction, so a group may be only a fragment of its pathway. Arrows are two-way because the pipeline did not curate directions.

1. ATP:UMP phosphotransferase, EC 2.7.4.14, 2.7.4.22, 2.7.4.25, 2.7.4.4
   UDP + ADP <=> ATP + UMP(2-)  (intracellular)
   Genes: H175_ch1695 or H175_ch3885 or H175_ch1441

2. UMP:diphosphate phospho-alpha-D-ribosyltransferase, EC 2.4.2.9
   uracil + 5-phosphoribosyl diphosphate <=> diphosphate(3-) + UMP(2-)  (intracellular)
   Genes: H175_ch3954 or H175_ch5444

3. Orotidine-5'-phosphate:diphosphate phospho-alpha-D-ribosyl-transferase, EC 2.4.2.10
   orotate + 5-phosphoribosyl diphosphate <=> diphosphate(3-) + orotidine 5'-phosphate(3-)  (intracellular)
   Genes: H175_ch3945

4. orotidine-5'-phosphate carboxy-lyase (UMP-forming), EC 4.1.1.23
   H(+) + orotidine 5'-phosphate(3-) <=> CO(2) + UMP(2-)  (intracellular)
   Genes: H175_ch3946

5. ATP:uridine 5'-phosphotransferase, EC 2.7.1.48
   H(+) + ADP + UMP(2-) <=> uridine + ATP  (intracellular)
   Genes: H175_ch3044 or H175_ch3084 or H175_ch4466

6. UTP:uridine 5'-phosphotransferase, EC 2.7.1.48
   2 H(+) + UDP + UMP(2-) <=> UTP (3-) + uridine  (intracellular)
   Genes: H175_ch3044 or H175_ch3084 or H175_ch4466

7. GTP:uridine 5'-phosphotransferase, EC 2.7.1.48
   H(+) + uridine + GTP <=> H(+) + GDP(2-) + UMP(2-)  (intracellular)
   Genes: H175_ch3044 or H175_ch3084 or H175_ch4466

8. GTP:cytidine 5'-phosphotransferase, EC 2.7.1.-, 2.7.1.48
   H(+) + cytidine + GTP <=> H(+) + GDP(2-) + CMP  (intracellular)
   Genes: H175_ch3044 or H175_ch3084 or H175_ch4466

9. ITP:uridine 5'-phosphotransferase, EC 2.7.1.48
   2 H(+) + UMP(2-) + IDP <=> uridine + ITP(3-)  (intracellular)
   Genes: H175_ch3044 or H175_ch3084 or H175_ch4466

10. ITP:cytidine 5'-phosphotransferase, EC 2.7.1.48
   2 H(+) + CMP + IDP <=> cytidine + ITP(3-)  (intracellular)
   Genes: H175_ch3044 or H175_ch3084 or H175_ch4466

11. ATP:cytidine 5'-phosphotransferase, EC 2.7.1.-, 2.7.1.48, 2.7.1.76
   H(+) + CMP + ADP <=> ATP + cytidine  (intracellular)
   Genes: H175_ch3044 or H175_ch3084 or H175_ch4466

12. UTP:cytidine 5'-phosphotransferase, EC 2.7.1.48
   2 H(+) + UDP + CMP <=> UTP (3-) + cytidine  (intracellular)
   Genes: H175_ch3044 or H175_ch3084 or H175_ch4466

13. dATP:cytidine 5'-phosphotransferase, EC 2.7.1.48
   H(+) + CMP + dADP <=> dATP + cytidine  (intracellular)
   Genes: H175_ch3044 or H175_ch3084 or H175_ch4466

14. dGTP:cytidine 5'-phosphotransferase, EC 2.7.1.48
   2 H(+) + CMP + dGDP <=> cytidine + dGTP(3-)  (intracellular)
   Genes: H175_ch3044 or H175_ch3084 or H175_ch4466

15. dTTP:cytidine 5'-phosphotransferase, EC 2.7.1.48
   2 H(+) + dTDP + CMP <=> cytidine + dTTP(3-)  (intracellular)
   Genes: H175_ch3044 or H175_ch3084 or H175_ch4466

16. dCTP:cytidine 5'-phosphotransferase, EC 2.7.1.48
   2 H(+) + CMP + dCDP <=> cytidine + dCTP(3-)  (intracellular)
   Genes: H175_ch3044 or H175_ch3084 or H175_ch4466

17. dUTP:cytidine 5'-phosphotransferase, EC 2.7.1.48
   2 H(+) + CMP + dUDP <=> cytidine + dUTP(3-)  (intracellular)
   Genes: H175_ch3044 or H175_ch3084 or H175_ch4466

18. Cytidine-5'-monophosphate phosphohydrolase, EC 3.1.3.1, 3.1.3.2, 3.1.3.5
   H2O + CMP <=> cytidine + phosphate  (intracellular)
   Genes: H175_ch3134 or H175_ch4174

19. Cytidine aminohydrolase, EC 3.5.4.5
   H(+) + H2O + cytidine <=> NH4(+) + uridine  (intracellular)
   Genes: H175_ch1785 or H175_ch4387

20. UTP:ammonia ligase (ADP-forming), EC 6.3.4.2
   2 H(+) + CTP(3-) + ADP + phosphate <=> UTP (3-) + NH4(+) + ATP  (intracellular)
   Genes: H175_ch5467

21. dCMP aminohydrolase, EC 3.5.4.12, 3.5.4.14
   H(+) + H2O + dCMP(2-) <=> NH4(+) + dUMP  (intracellular)
   Genes: H175_ch4413

22. ATP:dUMP phosphotransferase, EC 2.7.4.14, 2.7.4.22, 2.7.4.25, 2.7.4.4, 2.7.4.9, 2.7.4.-
   dUDP + ADP <=> dUMP + ATP  (intracellular)
   Genes: H175_ch0025

23. ATP:deoxyuridine 5'-phosphotransferase, EC 2.7.1.21, 2.7.1.76
   H(+) + dUMP + ADP <=> ATP + 2'-deoxyuridine  (intracellular)
   Genes: H175_ch5459

24. Deoxycytidine aminohydrolase, EC 3.5.4.14, 3.5.4.5
   H(+) + H2O + 2'-deoxycytidine <=> NH4(+) + 2'-deoxyuridine  (intracellular)
   Genes: H175_ch1785 or H175_ch4387

25. deoxyuridine:orthophosphate 2-deoxy-D-ribosyltransferase, EC 2.4.2.1, 2.4.2.2, 2.4.2.23, 2.4.2.4
   2'-deoxyuridine + phosphate <=> uracil + 2-deoxy-alpha-D-ribose 1-phosphate(2-)  (intracellular)
   Genes: H175_ch1408 or H175_ch4159

26. 5,10-Methylenetetrahydrofolate:dUMP C-methyltransferase, EC 2.1.1.45
   (6R)-5,10-methylenetetrahydrofolate + dUMP <=> dTMP + dihydrofolate(2-)  (intracellular)
   Genes: H175_ch2188

27. ATP:dTMP phosphotransferase, EC 2.7.4.12, 2.7.4.9
   dTDP + ADP <=> dTMP + ATP  (intracellular)
   Genes: H175_ch0025

28. Thymidylate 5'-phosphohydrolase, EC 3.1.3.35, 3.1.3.5
   H2O + dTMP <=> thymidine + phosphate  (intracellular)
   Genes: H175_ch3134 or H175_ch4174

29. ATP:thymidine 5'-phosphotransferase, EC 2.7.1.21
   H(+) + dTMP + ADP <=> ATP + thymidine  (intracellular)
   Genes: H175_ch5459

30. dUTP nucleotidohydrolase, EC 3.6.1.19, 3.6.1.23
   H2O + dUTP(3-) <=> H(+) + diphosphate(3-) + dUMP  (intracellular)
   Genes: H175_ch4584

31. UTP:RNA uridylyltransferase, EC 2.7.7.48, 2.7.7.52, 2.7.7.6
   diphosphate(3-) + A 3'-phosphopolynucleotide <=> UTP (3-) + A 3'-phosphopolynucleotide  (intracellular)
   Genes: H175_ch0098 or H175_ch0099 or H175_ch0134 or H175_ch3930 or H175_ch5468

32. polyribonucleotide:phosphate uridylyltransferase, EC 2.7.7.8
   UDP + A 3'-phosphopolynucleotide <=> A 3'-phosphopolynucleotide + phosphate  (intracellular)
   Genes: H175_ch3865

33. CTP:RNA cytidylyltransferase (DNA-directed), EC 2.7.7.48, 2.7.7.6
   A 3'-phosphopolynucleotide + CTP(3-) <=> diphosphate(3-) + A 3'-phosphopolynucleotide  (intracellular)
   Genes: H175_ch0098 or H175_ch0099 or H175_ch0134 or H175_ch3930 or H175_ch5468

34. polyribonucleotide:phosphate cytidylyltransferase, EC 2.7.7.8
   CDP + A 3'-phosphopolynucleotide <=> A 3'-phosphopolynucleotide + phosphate  (intracellular)
   Genes: H175_ch3865

35. Deoxycytidine triphosphate:DNA deoxynucleotidyltransferase (DNA-directed), EC 2.7.7.7
   diphosphate(3-) + DNA <=> dCTP(3-) + DNA  (intracellular)
   Genes: H175_285p163 or H175_ch0002 or H175_ch0018 or H175_ch0026 or H175_ch1834 or H175_ch2721 or H175_ch3617 or H175_ch3876 or H175_ch4410 or H175_ch4680 or H175_ch4698

36. dCTP:uridine 5'-phosphotransferase, EC 2.7.1.48
   2 H(+) + dCDP + UMP(2-) <=> uridine + dCTP(3-)  (intracellular)
   Genes: H175_ch3044 or H175_ch3084 or H175_ch4466

37. 2'-Deoxyuridine 5'-triphosphate:oxydized-thioredoxin 2'-oxidoreductase, EC 1.17.4.2
   thioredoxin + CTP(3-) <=> thioredoxin disulfide + H2O + dCTP(3-)  (intracellular)
   Genes: H175_ch3608

38. ATP:dCDP phosphotransferase, EC 2.7.4.6
   H(+) + ATP + dCDP <=> dCTP(3-) + ADP  (intracellular)
   Genes: H175_ch1460

39. 2'-Deoxyuridine 5'-diphosphate:oxidized-thioredoxin 2'-oxidoreductase, EC 1.17.4.1
   thioredoxin + UDP <=> thioredoxin disulfide + H2O + dUDP  (intracellular)
   Genes: H175_ch1299 or H175_ch1300

40. dUTP:uridine 5'-phosphotransferase, EC 2.7.1.48
   2 H(+) + dUDP + UMP(2-) <=> uridine + dUTP(3-)  (intracellular)
   Genes: H175_ch3044 or H175_ch3084 or H175_ch4466

41. 2'-Deoxyuridine 5'-triphosphate:oxydized-thioredoxin 2'-oxidoreductase, EC 1.17.4.2
   thioredoxin disulfide + H2O + dUTP(3-) <=> UTP (3-) + thioredoxin  (intracellular)
   Genes: H175_ch3608

42. NADPH:oxidized-thioredoxin oxidoreductase, EC 1.6.4.5, 1.8.1.9
   H(+) + thioredoxin disulfide + NADPH <=> thioredoxin + NADP(+)  (intracellular)
   Genes: H175_ch0330 or H175_ch1439 or H175_ch5016 or H175_ch5271

43. 2'-Deoxycytidine diphosphate:oxidized-thioredoxin 2'-oxidoreductase, EC 1.17.4.1
   thioredoxin + CDP <=> thioredoxin disulfide + H2O + dCDP  (intracellular)
   Genes: H175_ch1299 or H175_ch1300

44. ATP:dCMP phosphotransferase, EC 2.7.4.14, 2.7.4.25, 2.7.4.-
   dCDP + ADP <=> dCMP(2-) + ATP  (intracellular)
   Genes: H175_ch1441

45. ATP:deoxycitidine 5'-phosphotransferase, EC 2.7.1.145, 2.7.1.21, 2.7.1.74, 2.7.1.76
   H(+) + dCMP(2-) + ADP <=> ATP + 2'-deoxycytidine  (intracellular)
   Genes: H175_ch0014

46. 2'-Deoxycytidine 5'-monophosphate phosphohydrolase, EC 3.1.3.-, 3.1.3.5
   H2O + dCMP(2-) <=> 2'-deoxycytidine + phosphate  (intracellular)
   Genes: H175_ch3134 or H175_ch4174

47. dCDP nucleotidohydrolase, EC 3.6.1.12, 3.6.1.15, 3.6.1.19, 3.6.1.6, 3.6.1.9
   H2O + dCDP <=> H(+) + dCMP(2-) + phosphate  (intracellular)
   Genes: H175_ch1441

48. ATP:UDP phosphotransferase, EC 2.7.4.6
   H(+) + UDP + ATP <=> UTP (3-) + ADP  (intracellular)
   Genes: H175_ch1460

49. UTP:L-glutamine amido-ligase (ADP-forming), EC 6.3.4.2
   2 H(+) + CTP(3-) + ADP + L-glutamate + phosphate <=> UTP (3-) + H2O + ATP + L-glutamine zwitterion  (intracellular)
   Genes: H175_ch5467

50. hydrogen-carbonate:L-glutamine amido-ligase (ADP-forming, carbamate-phosphorylating), EC 6.3.5.5
   H2O + 2 ATP + L-glutamine zwitterion + bicarbonate <=> 2 H(+) + carbamoyl phosphate(2-) + 2 ADP + L-glutamate + phosphate  (intracellular)
   Genes: H175_ch3949 or H175_ch3950

51. carbamoyl-phosphate:L-aspartate carbamoyltransferase, EC 2.1.3.2
   H(+) + N-carbamoyl-L-aspartate(2-) + phosphate <=> carbamoyl phosphate(2-) + L-aspartate(1-)  (intracellular)
   Genes: H175_ch3952

52. Uridine triphosphate pyrophosphohydrolase, EC 3.1.3.31, 3.1.4.1, 3.6.1.19, 3.6.1.23, 3.6.1.8, 3.6.1.9
   H(+) + diphosphate(3-) + UMP(2-) <=> UTP (3-) + H2O  (intracellular)
   Genes: H175_ch4584

53. ATP:dUDP phosphotransferase, EC 2.7.4.6
   H(+) + ATP + dUDP <=> dUTP(3-) + ADP  (intracellular)
   Genes: H175_ch1460

54. dATP:uridine 5'-phosphotransferase, EC 2.7.1.48
   H(+) + dADP + UMP(2-) <=> dATP + uridine  (intracellular)
   Genes: H175_ch3044 or H175_ch3084 or H175_ch4466

55. dGTP:uridine 5'-phosphotransferase, EC 2.7.1.48
   2 H(+) + dGDP + UMP(2-) <=> uridine + dGTP(3-)  (intracellular)
   Genes: H175_ch3044 or H175_ch3084 or H175_ch4466

56. dTTP:uridine 5'-phosphotransferase, EC 2.7.1.48
   2 H(+) + dTDP + UMP(2-) <=> uridine + dTTP(3-)  (intracellular)
   Genes: H175_ch3044 or H175_ch3084 or H175_ch4466

57. deoxythymidine triphosphate:DNA deoxynucleotidyltransferase (DNA-directed), EC 2.7.7.7
   diphosphate(3-) + DNA <=> dTTP(3-) + DNA  (intracellular)
   Genes: H175_285p163 or H175_ch0002 or H175_ch0018 or H175_ch0026 or H175_ch1834 or H175_ch2721 or H175_ch3617 or H175_ch3876 or H175_ch4410 or H175_ch4680 or H175_ch4698

58. ATP:dTDP phosphotransferase, EC 2.7.4.6
   H(+) + dTDP + ATP <=> dTTP(3-) + ADP  (intracellular)
   Genes: H175_ch1460

59. Uridine 5'-monophosphate phosphohydrolase, EC 3.1.3.1, 3.1.3.2, 3.1.3.25, 3.1.3.31, 3.1.3.5, 3.1.4.16
   H2O + UMP(2-) <=> uridine + phosphate  (intracellular)
   Genes: H175_ch3134 or H175_ch4174

60. Cytidine:orthophosphate alpha-D-ribosyltransferase, EC 2.4.2.2
   cytidine + phosphate <=> alpha-D-ribose 1-phosphate(2-) + cytosine  (intracellular)
   Genes: H175_ch1784 or H175_ch4158

61. Cytidine ribohydrolase, EC 3.2.2.1, 3.2.2.3, 3.2.2.8
   H2O + cytidine <=> beta-D-ribose + cytosine  (intracellular)
   Genes: H175_ch1784 or H175_ch4158

62. (S)-dihydroorotate:fumarate oxidoreductase, EC 1.3.98.1
   orotate + succinate(2-) <=> (S)-dihydroorotate + fumarate(2-)  (intracellular)
   Genes: H175_ch3947

63. (S)-dihydroorotate amidohydrolase, EC 3.5.2.3
   H2O + (S)-dihydroorotate <=> H(+) + N-carbamoyl-L-aspartate(2-)  (intracellular)
   Genes: H175_ch3951 or H175_ch4955

64. (S)-dihydroorotate:quinone oxidoreductase, EC 1.3.5.2
   orotate + a quinol <=> a quinone + (S)-dihydroorotate  (intracellular)
   Genes: H175_ch3947

65. (S)-dihydroorotate:NAD+ oxidoreductase, EC 1.3.1.14, 1.3.3.2, 1.3.99.11
   H(+) + NADH(2-) + orotate <=> (S)-dihydroorotate + NAD(+)  (intracellular)
   Genes: H175_ch3947

66. ATP:CDP phosphotransferase, EC 2.7.4.3, 2.7.4.6
   H(+) + CDP + ATP <=> CTP(3-) + ADP  (intracellular)
   Genes: H175_ch1460

67. ATP:CMP phosphotransferase, EC 2.7.4.14, 2.7.4.25, 2.7.4.3
   CDP + ADP <=> ATP + CMP  (intracellular)
   Genes: H175_ch1441

68. 2',3'-Cyclic UMP 3'-nucleotidohydrolase, EC 3.1.4.16
   H2O + 2',3'-cyclic UMP <=> H(+) + 3'-UMP  (intracellular)
   Genes: H175_ch2771 or H175_ch3693 or H175_ch4197

69. 2',3'-Cyclic CMP 3'-nucleotidohydrolase, EC 3.1.4.16
   H2O + 2',3'-cyclic CMP <=> H(+) + 3'-CMP  (intracellular)
   Genes: H175_ch2771 or H175_ch3693 or H175_ch4197

Subsystem: Pyrimidine metabolism